Transport, Lysosomal in Homo sapiens (part 4 of 15)
Subsystem of Recon3D_copy (cdanielmachado/fluxbound), a genome-scale metabolic model of Homo sapiens. It holds 104 reactions and 26 genes.
The model file names no subsystems; reactions are grouped by the subsystem or pathway that their identifiers have in BiGG, VMH, KEGG or MetaCyc, so a group may be only a fragment of its pathway.

(continued) ATP6V0C and ATP6V1C1 and ATP6V1E1 and ATP6V0B and ATP6V0E1 and ATP6V1F and ATP6V1G1) or (TCIRG1 and ATP6V0D2 and ATP6V1D and ATP6V1H and ATP6V1A and ATP6V1B2 and ATP6V0C and ATP6V1C1 and ATP6V0B and ATP6V1G2 and ATP6V0E1 and ATP6V1E2 and ATP6V1F) or (TCIRG1 and ATP6V0D2 and ATP6V1D and ATP6V1H and ATP6V1A and ATP6V1B2 and ATP6V0C and ATP6V1C1 and ATP6V0B and ATP6V1G2 and ATP6V0E1 and ATP6V1E2 and ATP6V1F) or (TCIRG1 and ATP6V0D2 and ATP6V1D and ATP6V1H and ATP6V1A and ATP6V1B2 and ATP6V0C and ATP6V1C1 and ATP6V0B and ATP6V0E1 and ATP6V1E2 and ATP6V1F and ATP6V1G1) or (TCIRG1 and ATP6V0D2 and ATP6V1D and ATP6V1H and ATP6V1A and ATP6V1B2 and ATP6V0C and ATP6V1C1 and ATP6V1E1 and ATP6V0B and ATP6V1G2 and ATP6V0E1 and ATP6V1F) or (TCIRG1 and ATP6V0D2 and ATP6V1D and ATP6V1H and ATP6V1A and ATP6V1B2 and ATP6V0C and ATP6V1C1 and ATP6V1E1 and ATP6V0B and ATP6V1G2 and ATP6V0E1 and ATP6V1F) or (TCIRG1 and ATP6V0D2 and ATP6V1D and ATP6V1H and ATP6V1A and ATP6V1B2 and ATP6V0C and ATP6V1C1 and ATP6V1E1 and ATP6V0B and ATP6V0E1 and ATP6V1F and ATP6V1G1) or (TCIRG1 and ATP6V0D2 and ATP6V1D and ATP6V1H and ATP6V1A and ATP6V1B2 and ATP6V0C and ATP6V1C1 and ATP6V0B and ATP6V1G2 and ATP6V0E1 and ATP6V1E2 and ATP6V1F) or (TCIRG1 and ATP6V0D2 and ATP6V1D and ATP6V1H and ATP6V1A and ATP6V1B2 and ATP6V0C and ATP6V1C1 and ATP6V0B and ATP6V1G2 and ATP6V0E1 and ATP6V1E2 and ATP6V1F) or (TCIRG1 and ATP6V0D2 and ATP6V1D and ATP6V1H and ATP6V1A and ATP6V1B2 and ATP6V0C and ATP6V1C1 and ATP6V0B and ATP6V0E1 and ATP6V1E2 and ATP6V1F and ATP6V1G1) or (TCIRG1 and ATP6V0D2 and ATP6V1D and ATP6V1H and ATP6V1A and ATP6V1B1 and ATP6V0C and ATP6V1C1 and ATP6V1E1 and ATP6V0B and ATP6V1G2 and ATP6V0E1 and ATP6V1F) or (TCIRG1 and ATP6V0D2 and ATP6V1D and ATP6V1H and ATP6V1A and ATP6V1B1 and ATP6V0C and ATP6V1C1 and ATP6V1E1 and ATP6V0B and ATP6V1G2 and ATP6V0E1 and ATP6V1F) or (TCIRG1 and ATP6V0D2 and ATP6V1D and ATP6V1H and ATP6V1A and ATP6V1B1 and ATP6V0C and ATP6V1C1 and ATP6V1E1 and ATP6V0B and ATP6V0E1 and ATP6V1F and ATP6V1G1) or (TCIRG1 and ATP6V0D2 and ATP6V1D and ATP6V1H and ATP6V1A and ATP6V1B1 and ATP6V0C and ATP6V1C1 and ATP6V0B and ATP6V1G2 and ATP6V0E1 and ATP6V1E2 and ATP6V1F) or (TCIRG1 and ATP6V0D2 and ATP6V1D and ATP6V1H and ATP6V1A and ATP6V1B1 and ATP6V0C and ATP6V1C1 and ATP6V0B and ATP6V1G2 and ATP6V0E1 and ATP6V1E2 and ATP6V1F) or (TCIRG1 and ATP6V0D2 and ATP6V1D and ATP6V1H and ATP6V1A and ATP6V1B1 and ATP6V0C and ATP6V1C1 and ATP6V0B and ATP6V0E1 and ATP6V1E2 and ATP6V1F and ATP6V1G1) or (TCIRG1 and ATP6V0D2 and ATP6V1D and ATP6V1H and ATP6V1A and ATP6V1B1 and ATP6V0C and ATP6V1C1 and ATP6V1E1 and ATP6V0B and ATP6V1G2 and ATP6V0E1 and ATP6V1F) or (TCIRG1 and ATP6V0D2 and ATP6V1D and ATP6V1H and ATP6V1A and ATP6V1B1 and ATP6V0C and ATP6V1C1 and ATP6V1E1 and ATP6V0B and ATP6V1G2 and ATP6V0E1 and ATP6V1F) or (TCIRG1 and ATP6V0D2 and ATP6V1D and ATP6V1H and ATP6V1A and ATP6V1B1 and ATP6V0C and ATP6V1C1 and ATP6V1E1 and ATP6V0B and ATP6V0E1 and ATP6V1F and ATP6V1G1) or (TCIRG1 and ATP6V0D2 and ATP6V1D and ATP6V1H and ATP6V1A and ATP6V1B1 and ATP6V0C and ATP6V1C1 and ATP6V0B and ATP6V1G2 and ATP6V0E1 and ATP6V1E2 and ATP6V1F) or (TCIRG1 and ATP6V0D2 and ATP6V1D and ATP6V1H and ATP6V1A and ATP6V1B1 and ATP6V0C and ATP6V1C1 and ATP6V0B and ATP6V1G2 and ATP6V0E1 and ATP6V1E2 and ATP6V1F) or (TCIRG1 and ATP6V0D2 and ATP6V1D and ATP6V1H and ATP6V1A and ATP6V1B1 and ATP6V0C and ATP6V1C1 and ATP6V0B and ATP6V0E1 and ATP6V1E2 and ATP6V1F and ATP6V1G1) or (TCIRG1 and ATP6V0D2 and ATP6V1D and ATP6V1H and ATP6V1A and ATP6V1B2 and ATP6V0C and ATP6V1C1 and ATP6V1E1 and ATP6V0B and ATP6V1G2 and ATP6V0E1 and ATP6V1F) or (TCIRG1 and ATP6V0D2 and ATP6V1D and ATP6V1H and ATP6V1A and ATP6V1B2 and ATP6V0C and ATP6V1C1 and ATP6V1E1 and ATP6V0B and ATP6V1G2 and ATP6V0E1 and ATP6V1F) or (TCIRG1 and ATP6V0D2 and ATP6V1D and ATP6V1H and ATP6V1A and ATP6V1B2 and ATP6V0C and ATP6V1C1 and ATP6V1E1 and ATP6V0B and ATP6V0E1 and ATP6V1F and ATP6V1G1) or (TCIRG1 and ATP6V0D2 and ATP6V1D and ATP6V1H and ATP6V1A and ATP6V1B2 and ATP6V0C and ATP6V1C1 and ATP6V0B and ATP6V1G2 and ATP6V0E1 and ATP6V1E2 and ATP6V1F) or (TCIRG1 and ATP6V0D2 and ATP6V1D and ATP6V1H and ATP6V1A and ATP6V1B2 and ATP6V0C and ATP6V1C1 and ATP6V0B and ATP6V1G2 and ATP6V0E1 and ATP6V1E2 and ATP6V1F) or (TCIRG1 and ATP6V0D2 and ATP6V1D and ATP6V1H and ATP6V1A and ATP6V1B2 and ATP6V0C and ATP6V1C1 and ATP6V0B and ATP6V0E1 and ATP6V1E2 and ATP6V1F and ATP6V1G1) or (TCIRG1 and ATP6V0D2 and ATP6V1D and ATP6V1H and ATP6V1A and ATP6V1B2 and ATP6V0C and ATP6V1C1 and ATP6V1E1 and ATP6V0B and ATP6V1G2 and ATP6V0E1 and ATP6V1F) or (TCIRG1 and ATP6V0D2 and ATP6V1D and ATP6V1H and ATP6V1A and ATP6V1B2 and ATP6V0C and ATP6V1C1 and ATP6V1E1 and ATP6V0B and ATP6V1G2 and ATP6V0E1 and ATP6V1F) or (TCIRG1 and ATP6V0D2 and ATP6V1D and ATP6V1H and ATP6V1A and ATP6V1B2 and ATP6V0C and ATP6V1C1 and ATP6V1E1 and ATP6V0B and ATP6V0E1 and ATP6V1F and ATP6V1G1) or (TCIRG1 and ATP6V0D2 and ATP6V1D and ATP6V1H and ATP6V1A and ATP6V1B2 and ATP6V0C and ATP6V1C1 and ATP6V0B and ATP6V1G2 and ATP6V0E1 and ATP6V1E2 and ATP6V1F) or (TCIRG1 and ATP6V0D2 and ATP6V1D and ATP6V1H and ATP6V1A and ATP6V1B2 and ATP6V0C and ATP6V1C1 and ATP6V0B and ATP6V1G2 and ATP6V0E1 and ATP6V1E2 and ATP6V1F) or (TCIRG1 and ATP6V0D2 and ATP6V1D and ATP6V1H and ATP6V1A and ATP6V1B2 and ATP6V0C and ATP6V1C1 and ATP6V0B and ATP6V0E1 and ATP6V1E2 and ATP6V1F and ATP6V1G1) or (TCIRG1 and ATP6V0D2 and ATP6V1D and ATP6V1H and ATP6V1A and ATP6V1B1 and ATP6V0C and ATP6V1C1 and ATP6V1E1 and ATP6V0B and ATP6V1G2 and ATP6V0E1 and ATP6V1F) or (TCIRG1 and ATP6V0D2 and ATP6V1D and ATP6V1H and ATP6V1A and ATP6V1B1 and ATP6V0C and ATP6V1C1 and ATP6V1E1 and ATP6V0B and ATP6V1G2 and ATP6V0E1 and ATP6V1F) or (TCIRG1 and ATP6V0D2 and ATP6V1D and ATP6V1H and ATP6V1A and ATP6V1B1 and ATP6V0C and ATP6V1C1 and ATP6V1E1 and ATP6V0B and ATP6V0E1 and ATP6V1F and ATP6V1G1) or (TCIRG1 and ATP6V0D2 and ATP6V1D and ATP6V1H and ATP6V1A and ATP6V1B1 and ATP6V0C and ATP6V1C1 and ATP6V0B and ATP6V1G2 and ATP6V0E1 and ATP6V1E2 and ATP6V1F) or (TCIRG1 and ATP6V0D2 and ATP6V1D and ATP6V1H and ATP6V1A and ATP6V1B1 and ATP6V0C and ATP6V1C1 and ATP6V0B and ATP6V1G2 and ATP6V0E1 and ATP6V1E2 and ATP6V1F) or (TCIRG1 and ATP6V0D2 and ATP6V1D and ATP6V1H and ATP6V1A and ATP6V1B1 and ATP6V0C and ATP6V1C1 and ATP6V0B and ATP6V0E1 and ATP6V1E2 and ATP6V1F and ATP6V1G1) or (TCIRG1 and ATP6V0D2 and ATP6V1D and ATP6V1H and ATP6V1A and ATP6V1B1 and ATP6V0C and ATP6V1C1 and ATP6V1E1 and ATP6V0B and ATP6V1G2 and ATP6V0E1 and ATP6V1F) or (TCIRG1 and ATP6V0D2 and ATP6V1D and ATP6V1H and ATP6V1A and ATP6V1B1 and ATP6V0C and ATP6V1C1 and ATP6V1E1 and ATP6V0B and ATP6V1G2 and ATP6V0E1 and ATP6V1F) or (TCIRG1 and ATP6V0D2 and ATP6V1D and ATP6V1H and ATP6V1A and ATP6V1B1 and ATP6V0C and ATP6V1C1 and ATP6V1E1 and ATP6V0B and ATP6V0E1 and ATP6V1F and ATP6V1G1) or (TCIRG1 and ATP6V0D2 and ATP6V1D and ATP6V1H and ATP6V1A and ATP6V1B1 and ATP6V0C and ATP6V1C1 and ATP6V0B and ATP6V1G2 and ATP6V0E1 and ATP6V1E2 and ATP6V1F) or (TCIRG1 and ATP6V0D2 and ATP6V1D and ATP6V1H and ATP6V1A and ATP6V1B1 and ATP6V0C and ATP6V1C1 and ATP6V0B and ATP6V1G2 and ATP6V0E1 and ATP6V1E2 and ATP6V1F) or (TCIRG1 and ATP6V0D2 and ATP6V1D and ATP6V1H and ATP6V1A and ATP6V1B1 and ATP6V0C and ATP6V1C1 and ATP6V0B and ATP6V0E1 and ATP6V1E2 and ATP6V1F and ATP6V1G1) or (TCIRG1 and ATP6V0D2 and ATP6V1D and ATP6V1H and ATP6V1A and ATP6V1B2 and ATP6V0C and ATP6V1C1 and ATP6V1E1 and ATP6V0B and ATP6V1G2 and ATP6V0E1 and ATP6V1F) or (TCIRG1 and ATP6V0D2 and ATP6V1D and ATP6V1H and ATP6V1A and ATP6V1B2 and ATP6V0C and ATP6V1C1 and ATP6V1E1 and ATP6V0B and ATP6V1G2 and ATP6V0E1 and ATP6V1F) or (TCIRG1 and ATP6V0D2 and ATP6V1D and ATP6V1H and ATP6V1A and ATP6V1B2 and ATP6V0C and ATP6V1C1 and ATP6V1E1 and ATP6V0B and ATP6V0E1 and ATP6V1F and ATP6V1G1) or (TCIRG1 and ATP6V0D2 and ATP6V1D and ATP6V1H and ATP6V1A and ATP6V1B2 and ATP6V0C and ATP6V1C1 and ATP6V0B and ATP6V1G2 and ATP6V0E1 and ATP6V1E2 and ATP6V1F) or (TCIRG1 and ATP6V0D2 and ATP6V1D and ATP6V1H and ATP6V1A and ATP6V1B2 and ATP6V0C and ATP6V1C1 and ATP6V0B and ATP6V1G2 and ATP6V0E1 and ATP6V1E2 and ATP6V1F) or (TCIRG1 and ATP6V0D2 and ATP6V1D and ATP6V1H and ATP6V1A and ATP6V1B2 and ATP6V0C and ATP6V1C1 and ATP6V0B and ATP6V0E1 and ATP6V1E2 and ATP6V1F and ATP6V1G1) or (TCIRG1 and ATP6V0D2 and ATP6V1D and ATP6V1H and ATP6V1A and ATP6V1B2 and ATP6V0C and ATP6V1C1 and ATP6V1E1 and ATP6V0B and ATP6V1G2 and ATP6V0E1 and ATP6V1F) or (TCIRG1 and ATP6V0D2 and ATP6V1D and ATP6V1H and ATP6V1A and ATP6V1B2 and ATP6V0C and ATP6V1C1 and ATP6V1E1 and ATP6V0B and ATP6V1G2 and ATP6V0E1 and ATP6V1F) or (TCIRG1 and ATP6V0D2 and ATP6V1D and ATP6V1H and ATP6V1A and ATP6V1B2 and ATP6V0C and ATP6V1C1 and ATP6V1E1 and ATP6V0B and ATP6V0E1 and ATP6V1F and ATP6V1G1) or (TCIRG1 and ATP6V0D2 and ATP6V1D and ATP6V1H and ATP6V1A and ATP6V1B2 and ATP6V0C and ATP6V1C1 and ATP6V0B and ATP6V1G2 and ATP6V0E1 and ATP6V1E2 and ATP6V1F) or (TCIRG1 and ATP6V0D2 and ATP6V1D and ATP6V1H and ATP6V1A and ATP6V1B2 and ATP6V0C and ATP6V1C1 and ATP6V0B and ATP6V1G2 and ATP6V0E1 and ATP6V1E2 and ATP6V1F) or (TCIRG1 and ATP6V0D2 and ATP6V1D and ATP6V1H and ATP6V1A and ATP6V1B2 and ATP6V0C and ATP6V1C1 and ATP6V0B and ATP6V0E1 and ATP6V1E2 and ATP6V1F and ATP6V1G1) or (TCIRG1 and ATP6V1C2 and ATP6V1D and ATP6V1H and ATP6V1A and ATP6V1B1 and ATP6V0C and ATP6V1E1 and ATP6V0B and ATP6V1G2 and ATP6V0E1 and ATP6V0D1 and ATP6V1F) or (TCIRG1 and ATP6V1C2 and ATP6V1D and ATP6V1H and ATP6V1A and ATP6V1B1 and ATP6V0C and ATP6V1E1 and ATP6V0B and ATP6V1G2 and ATP6V0E1 and ATP6V0D1 and ATP6V1F) or (TCIRG1 and ATP6V1C2 and ATP6V1D and ATP6V1H and ATP6V1A and ATP6V1B1 and ATP6V0C and ATP6V1E1 and ATP6V0B and ATP6V0E1 and ATP6V0D1 and ATP6V1F and ATP6V1G1) or (TCIRG1 and ATP6V1C2 and ATP6V1D and ATP6V1H and ATP6V1A and ATP6V1B1 and ATP6V0C and ATP6V0B and ATP6V1G2 and ATP6V0E1 and ATP6V1E2 and ATP6V0D1 and ATP6V1F) or (TCIRG1 and ATP6V1C2 and ATP6V1D and ATP6V1H and ATP6V1A and ATP6V1B1 and ATP6V0C and ATP6V0B and ATP6V1G2 and ATP6V0E1 and ATP6V1E2 and ATP6V0D1 and ATP6V1F) or (TCIRG1 and ATP6V1C2 and ATP6V1D and ATP6V1H and ATP6V1A and ATP6V1B1 and ATP6V0C and ATP6V0B and ATP6V0E1 and ATP6V1E2 and ATP6V0D1 and ATP6V1F and ATP6V1G1) or (TCIRG1 and ATP6V1C2 and ATP6V1D and ATP6V1H and ATP6V1A and ATP6V1B2 and ATP6V0C and ATP6V1E1 and ATP6V0B and ATP6V1G2 and ATP6V0E1 and ATP6V0D1 and ATP6V1F) or (TCIRG1 and ATP6V1C2 and ATP6V1D and ATP6V1H and ATP6V1A and ATP6V1B2 and ATP6V0C and ATP6V1E1 and ATP6V0B and ATP6V1G2 and ATP6V0E1 and ATP6V0D1 and ATP6V1F) or (TCIRG1 and ATP6V1C2 and ATP6V1D and ATP6V1H and ATP6V1A and ATP6V1B2 and ATP6V0C and ATP6V1E1 and ATP6V0B and ATP6V0E1 and ATP6V0D1 and ATP6V1F and ATP6V1G1) or (TCIRG1 and ATP6V1C2 and ATP6V1D and ATP6V1H and ATP6V1A and ATP6V1B2 and ATP6V0C and ATP6V0B and ATP6V1G2 and ATP6V0E1 and ATP6V1E2 and ATP6V0D1 and ATP6V1F) or (TCIRG1 and ATP6V1C2 and ATP6V1D and ATP6V1H and ATP6V1A and ATP6V1B2 and ATP6V0C and ATP6V0B and ATP6V1G2 and ATP6V0E1 and ATP6V1E2 and ATP6V0D1 and ATP6V1F) or (TCIRG1 and ATP6V1C2 and ATP6V1D and ATP6V1H and ATP6V1A and ATP6V1B2 and ATP6V0C and ATP6V0B and ATP6V0E1 and ATP6V1E2 and ATP6V0D1 and ATP6V1F and ATP6V1G1) or (TCIRG1 and ATP6V1C2 and ATP6V1D and ATP6V1H and ATP6V1A and ATP6V1B1 and ATP6V0C and ATP6V1E1 and ATP6V0B and ATP6V1G2 and ATP6V0E1 and ATP6V0D1 and ATP6V1F) or (TCIRG1 and ATP6V1C2 and ATP6V1D and ATP6V1H and ATP6V1A and ATP6V1B1 and ATP6V0C and ATP6V1E1 and ATP6V0B and ATP6V1G2 and ATP6V0E1 and ATP6V0D1 and ATP6V1F) or (TCIRG1 and ATP6V1C2 and ATP6V1D and ATP6V1H and ATP6V1A and ATP6V1B1 and ATP6V0C and ATP6V1E1 and ATP6V0B and ATP6V0E1 and ATP6V0D1 and ATP6V1F and ATP6V1G1) or (TCIRG1 and ATP6V1C2 and ATP6V1D and ATP6V1H and ATP6V1A and ATP6V1B1 and ATP6V0C and ATP6V0B and ATP6V1G2 and ATP6V0E1 and ATP6V1E2 and ATP6V0D1 and ATP6V1F) or (TCIRG1 and ATP6V1C2 and ATP6V1D and ATP6V1H and ATP6V1A and ATP6V1B1 and ATP6V0C and ATP6V0B and ATP6V1G2 and ATP6V0E1 and ATP6V1E2 and ATP6V0D1 and ATP6V1F) or (TCIRG1 and ATP6V1C2 and ATP6V1D and ATP6V1H and ATP6V1A and ATP6V1B1 and ATP6V0C and ATP6V0B and ATP6V0E1 and ATP6V1E2 and ATP6V0D1 and ATP6V1F and ATP6V1G1) or (TCIRG1 and ATP6V1C2 and ATP6V1D and ATP6V1H and ATP6V1A and ATP6V1B2 and ATP6V0C and ATP6V1E1 and ATP6V0B and ATP6V1G2 and ATP6V0E1 and ATP6V0D1 and ATP6V1F) or (TCIRG1 and ATP6V1C2 and ATP6V1D and ATP6V1H and ATP6V1A and ATP6V1B2 and ATP6V0C and ATP6V1E1 and ATP6V0B and ATP6V1G2 and ATP6V0E1 and ATP6V0D1 and ATP6V1F) or (TCIRG1 and ATP6V1C2 and ATP6V1D and ATP6V1H and ATP6V1A and ATP6V1B2 and ATP6V0C and ATP6V1E1 and ATP6V0B and ATP6V0E1 and ATP6V0D1 and ATP6V1F and ATP6V1G1) or (TCIRG1 and ATP6V1C2 and ATP6V1D and ATP6V1H and ATP6V1A and ATP6V1B2 and ATP6V0C and ATP6V0B and ATP6V1G2 and ATP6V0E1 and ATP6V1E2 and ATP6V0D1 and ATP6V1F) or (TCIRG1 and ATP6V1C2 and ATP6V1D and ATP6V1H and ATP6V1A and ATP6V1B2 and ATP6V0C and ATP6V0B and ATP6V1G2 and ATP6V0E1 and ATP6V1E2 and ATP6V0D1 and ATP6V1F) or (TCIRG1 and ATP6V1C2 and ATP6V1D and ATP6V1H and ATP6V1A and ATP6V1B2 and ATP6V0C and ATP6V0B and ATP6V0E1 and ATP6V1E2 and ATP6V0D1 and ATP6V1F and ATP6V1G1) or (TCIRG1 and ATP6V1C2 and ATP6V1D and ATP6V1H and ATP6V1A and ATP6V1B1 and ATP6V0C and ATP6V1E1 and ATP6V0B and ATP6V1G2 and ATP6V0E1 and ATP6V0D1 and ATP6V1F) or (TCIRG1 and ATP6V1C2 and ATP6V1D and ATP6V1H and ATP6V1A and ATP6V1B1 and ATP6V0C and ATP6V1E1 and ATP6V0B and ATP6V1G2 and ATP6V0E1 and ATP6V0D1 and ATP6V1F) or (TCIRG1 and ATP6V1C2 and ATP6V1D and ATP6V1H and ATP6V1A and ATP6V1B1 and ATP6V0C and ATP6V1E1 and ATP6V0B and ATP6V0E1 and ATP6V0D1 and ATP6V1F and ATP6V1G1) or (TCIRG1 and ATP6V1C2 and ATP6V1D and ATP6V1H and ATP6V1A and ATP6V1B1 and ATP6V0C and ATP6V0B and ATP6V1G2 and ATP6V0E1 and ATP6V1E2 and ATP6V0D1 and ATP6V1F) or (TCIRG1 and ATP6V1C2 and ATP6V1D and ATP6V1H and ATP6V1A and ATP6V1B1 and ATP6V0C and ATP6V0B and ATP6V1G2 and ATP6V0E1 and ATP6V1E2 and ATP6V0D1 and ATP6V1F) or (TCIRG1 and ATP6V1C2 and ATP6V1D and ATP6V1H and ATP6V1A and ATP6V1B1 and ATP6V0C and ATP6V0B and ATP6V0E1 and ATP6V1E2 and ATP6V0D1 and ATP6V1F and ATP6V1G1) or (TCIRG1 and ATP6V1C2 and ATP6V1D and ATP6V1H and ATP6V1A and ATP6V1B2 and ATP6V0C and ATP6V1E1 and ATP6V0B and ATP6V1G2 and ATP6V0E1 and ATP6V0D1 and ATP6V1F) or (TCIRG1 and ATP6V1C2 and ATP6V1D and ATP6V1H and ATP6V1A and ATP6V1B2 and ATP6V0C and ATP6V1E1 and ATP6V0B and ATP6V1G2 and ATP6V0E1 and ATP6V0D1 and ATP6V1F) or (TCIRG1 and ATP6V1C2 and ATP6V1D and ATP6V1H and ATP6V1A and ATP6V1B2 and ATP6V0C and ATP6V1E1 and ATP6V0B and ATP6V0E1 and ATP6V0D1 and ATP6V1F and ATP6V1G1) or (TCIRG1 and ATP6V1C2 and ATP6V1D and ATP6V1H and ATP6V1A and ATP6V1B2 and ATP6V0C and ATP6V0B and ATP6V1G2 and ATP6V0E1 and ATP6V1E2 and ATP6V0D1 and ATP6V1F) or (TCIRG1 and ATP6V1C2 and ATP6V1D and ATP6V1H and ATP6V1A and ATP6V1B2 and ATP6V0C and ATP6V0B and ATP6V1G2 and ATP6V0E1 and ATP6V1E2 and ATP6V0D1 and ATP6V1F) or (TCIRG1 and ATP6V1C2 and ATP6V1D and ATP6V1H and ATP6V1A and ATP6V1B2 and ATP6V0C and ATP6V0B and ATP6V0E1 and ATP6V1E2 and ATP6V0D1 and ATP6V1F and ATP6V1G1) or (TCIRG1 and ATP6V1D and ATP6V1H and ATP6V1A and ATP6V1B1 and ATP6V0C and ATP6V1C1 and ATP6V1E1 and ATP6V0B and ATP6V1G2 and ATP6V0E1 and ATP6V0D1 and ATP6V1F) or (TCIRG1 and ATP6V1D and ATP6V1H and ATP6V1A and ATP6V1B1 and ATP6V0C and ATP6V1C1 and ATP6V1E1 and ATP6V0B and ATP6V1G2 and ATP6V0E1 and ATP6V0D1 and ATP6V1F) or (TCIRG1 and ATP6V1D and ATP6V1H and ATP6V1A and ATP6V1B1 and ATP6V0C and ATP6V1C1 and ATP6V1E1 and ATP6V0B and ATP6V0E1 and ATP6V0D1 and ATP6V1F and ATP6V1G1) or (TCIRG1 and ATP6V1D and ATP6V1H and ATP6V1A and ATP6V1B1 and ATP6V0C and ATP6V1C1 and ATP6V0B and ATP6V1G2 and ATP6V0E1 and ATP6V1E2 and ATP6V0D1 and ATP6V1F) or (TCIRG1 and ATP6V1D and ATP6V1H and ATP6V1A and ATP6V1B1 and ATP6V0C and ATP6V1C1 and ATP6V0B and ATP6V1G2 and ATP6V0E1 and ATP6V1E2 and ATP6V0D1 and ATP6V1F) or (TCIRG1 and ATP6V1D and ATP6V1H and ATP6V1A and ATP6V1B1 and ATP6V0C and ATP6V1C1 and ATP6V0B and ATP6V0E1 and ATP6V1E2 and ATP6V0D1 and ATP6V1F and ATP6V1G1) or (TCIRG1 and ATP6V1D and ATP6V1H and ATP6V1A and ATP6V1B1 and ATP6V0C and ATP6V1C1 and ATP6V1E1 and ATP6V0B and ATP6V1G2 and ATP6V0E1 and ATP6V0D1 and ATP6V1F) or (TCIRG1 and ATP6V1D and ATP6V1H and ATP6V1A and ATP6V1B1 and ATP6V0C and ATP6V1C1 and ATP6V1E1 and ATP6V0B and ATP6V1G2 and ATP6V0E1 and ATP6V0D1 and ATP6V1F) or (TCIRG1 and ATP6V1D and ATP6V1H and ATP6V1A and ATP6V1B1 and ATP6V0C and ATP6V1C1 and ATP6V1E1 and ATP6V0B and ATP6V0E1 and ATP6V0D1 and ATP6V1F and ATP6V1G1) or (TCIRG1 and ATP6V1D and ATP6V1H and ATP6V1A and ATP6V1B1 and ATP6V0C and ATP6V1C1 and ATP6V0B and ATP6V1G2 and ATP6V0E1 and ATP6V1E2 and ATP6V0D1 and ATP6V1F) or (TCIRG1 and ATP6V1D and ATP6V1H and ATP6V1A and ATP6V1B1 and ATP6V0C and ATP6V1C1 and ATP6V0B and ATP6V1G2 and ATP6V0E1 and ATP6V1E2 and ATP6V0D1 and ATP6V1F) or (TCIRG1 and ATP6V1D and ATP6V1H and ATP6V1A and ATP6V1B1 and ATP6V0C and ATP6V1C1 and ATP6V0B and ATP6V0E1 and ATP6V1E2 and ATP6V0D1 and ATP6V1F and ATP6V1G1) or (TCIRG1 and ATP6V1D and ATP6V1H and ATP6V1A and ATP6V1B2 and ATP6V0C and ATP6V1C1 and ATP6V1E1 and ATP6V0B and ATP6V1G2 and ATP6V0E1 and ATP6V0D1 and ATP6V1F) or (TCIRG1 and ATP6V1D and ATP6V1H and ATP6V1A and ATP6V1B2 and ATP6V0C and ATP6V1C1 and ATP6V1E1 and ATP6V0B and ATP6V1G2 and ATP6V0E1 and ATP6V0D1 and ATP6V1F) or (TCIRG1 and ATP6V1D and ATP6V1H and ATP6V1A and ATP6V1B2 and ATP6V0C and ATP6V1C1 and ATP6V1E1 and ATP6V0B and ATP6V0E1 and ATP6V0D1 and ATP6V1F and ATP6V1G1) or (TCIRG1 and ATP6V1D and ATP6V1H and ATP6V1A and ATP6V1B2 and ATP6V0C and ATP6V1C1 and ATP6V0B and ATP6V1G2 and ATP6V0E1 and ATP6V1E2 and ATP6V0D1 and ATP6V1F) or (TCIRG1 and ATP6V1D and ATP6V1H and ATP6V1A and ATP6V1B2 and ATP6V0C and ATP6V1C1 and ATP6V0B and ATP6V1G2 and ATP6V0E1 and ATP6V1E2 and ATP6V0D1 and ATP6V1F) or (TCIRG1 and ATP6V1D and ATP6V1H and ATP6V1A and ATP6V1B2 and ATP6V0C and ATP6V1C1 and ATP6V0B and ATP6V0E1 and ATP6V1E2 and ATP6V0D1 and ATP6V1F and ATP6V1G1) or (TCIRG1 and ATP6V1D and ATP6V1H and ATP6V1A and ATP6V1B2 and ATP6V0C and ATP6V1C1 and ATP6V1E1 and ATP6V0B and ATP6V1G2 and ATP6V0E1 and ATP6V0D1 and ATP6V1F) or (TCIRG1 and ATP6V1D and ATP6V1H and ATP6V1A and ATP6V1B2 and ATP6V0C and ATP6V1C1 and ATP6V1E1 and ATP6V0B and ATP6V1G2 and ATP6V0E1 and ATP6V0D1 and ATP6V1F) or (TCIRG1 and ATP6V1D and ATP6V1H and ATP6V1A and ATP6V1B2 and ATP6V0C and ATP6V1C1 and ATP6V1E1 and ATP6V0B and ATP6V0E1 and ATP6V0D1 and ATP6V1F and ATP6V1G1) or (TCIRG1 and ATP6V1D and ATP6V1H and ATP6V1A and ATP6V1B2 and ATP6V0C and ATP6V1C1 and ATP6V0B and ATP6V1G2 and ATP6V0E1 and ATP6V1E2 and ATP6V0D1 and ATP6V1F) or (TCIRG1 and ATP6V1D and ATP6V1H and ATP6V1A and ATP6V1B2 and ATP6V0C and ATP6V1C1 and ATP6V0B and ATP6V1G2 and ATP6V0E1 and ATP6V1E2 and ATP6V0D1 and ATP6V1F) or (TCIRG1 and ATP6V1D and ATP6V1H and ATP6V1A and ATP6V1B2 and ATP6V0C and ATP6V1C1 and ATP6V0B and ATP6V0E1 and ATP6V1E2 and ATP6V0D1 and ATP6V1F and ATP6V1G1) or (TCIRG1 and ATP6V1D and ATP6V1H and ATP6V1A and ATP6V1B1 and ATP6V0C and ATP6V1C1 and ATP6V1E1 and ATP6V0B and ATP6V1G2 and ATP6V0E1 and ATP6V0D1 and ATP6V1F) or (TCIRG1 and ATP6V1D and ATP6V1H and ATP6V1A and ATP6V1B1 and ATP6V0C and ATP6V1C1 and ATP6V1E1 and ATP6V0B and ATP6V1G2 and ATP6V0E1 and ATP6V0D1 and ATP6V1F) or (TCIRG1 and ATP6V1D and ATP6V1H and ATP6V1A and ATP6V1B1 and ATP6V0C and ATP6V1C1 and ATP6V1E1 and ATP6V0B and ATP6V0E1 and ATP6V0D1 and ATP6V1F and ATP6V1G1) or (TCIRG1 and ATP6V1D and ATP6V1H and ATP6V1A and ATP6V1B1 and ATP6V0C and ATP6V1C1 and ATP6V0B and ATP6V1G2 and ATP6V0E1 and ATP6V1E2 and ATP6V0D1 and ATP6V1F) or (TCIRG1 and ATP6V1D and ATP6V1H and ATP6V1A and ATP6V1B1 and ATP6V0C and ATP6V1C1 and ATP6V0B and ATP6V1G2 and ATP6V0E1 and ATP6V1E2 and ATP6V0D1 and ATP6V1F) or (TCIRG1 and ATP6V1D and ATP6V1H and ATP6V1A and ATP6V1B1 and ATP6V0C and ATP6V1C1 and ATP6V0B and ATP6V0E1 and ATP6V1E2 and ATP6V0D1 and ATP6V1F and ATP6V1G1) or (TCIRG1 and ATP6V1D and ATP6V1H and ATP6V1A and ATP6V1B1 and ATP6V0C and ATP6V1C1 and ATP6V1E1 and ATP6V0B and ATP6V1G2 and ATP6V0E1 and ATP6V0D1 and ATP6V1F) or (TCIRG1 and ATP6V1D and ATP6V1H and ATP6V1A and ATP6V1B1 and ATP6V0C and ATP6V1C1 and ATP6V1E1 and ATP6V0B and ATP6V1G2 and ATP6V0E1 and ATP6V0D1 and ATP6V1F) or (TCIRG1 and ATP6V1D and ATP6V1H and ATP6V1A and ATP6V1B1 and ATP6V0C and ATP6V1C1 and ATP6V1E1 and ATP6V0B and ATP6V0E1 and ATP6V0D1 and ATP6V1F and ATP6V1G1) or (TCIRG1 and ATP6V1D and ATP6V1H and ATP6V1A and ATP6V1B1 and ATP6V0C and ATP6V1C1 and ATP6V0B and ATP6V1G2 and ATP6V0E1 and ATP6V1E2 and ATP6V0D1 and ATP6V1F) or (TCIRG1 and ATP6V1D and ATP6V1H and ATP6V1A and ATP6V1B1 and ATP6V0C and ATP6V1C1 and ATP6V0B and ATP6V1G2 and ATP6V0E1 and ATP6V1E2 and ATP6V0D1 and ATP6V1F) or (TCIRG1 and ATP6V1D and ATP6V1H and ATP6V1A and ATP6V1B1 and ATP6V0C and ATP6V1C1 and ATP6V0B and ATP6V0E1 and ATP6V1E2 and ATP6V0D1 and ATP6V1F and ATP6V1G1) or (TCIRG1 and ATP6V1D and ATP6V1H and ATP6V1A and ATP6V1B2 and ATP6V0C and ATP6V1C1 and ATP6V1E1 and ATP6V0B and ATP6V1G2 and ATP6V0E1 and ATP6V0D1 and ATP6V1F) or (TCIRG1 and ATP6V1D and ATP6V1H and ATP6V1A and ATP6V1B2 and ATP6V0C and ATP6V1C1 and ATP6V1E1 and ATP6V0B and ATP6V1G2 and ATP6V0E1 and ATP6V0D1 and ATP6V1F) or (TCIRG1 and ATP6V1D and ATP6V1H and ATP6V1A and ATP6V1B2 and ATP6V0C and ATP6V1C1 and ATP6V1E1 and ATP6V0B and ATP6V0E1 and ATP6V0D1 and ATP6V1F and ATP6V1G1) or (TCIRG1 and ATP6V1D and ATP6V1H and ATP6V1A and ATP6V1B2 and ATP6V0C and ATP6V1C1 and ATP6V0B and ATP6V1G2 and ATP6V0E1 and ATP6V1E2 and ATP6V0D1 and ATP6V1F) or (TCIRG1 and ATP6V1D and ATP6V1H and ATP6V1A and ATP6V1B2 and ATP6V0C and ATP6V1C1 and ATP6V0B and ATP6V1G2 and ATP6V0E1 and ATP6V1E2 and ATP6V0D1 and ATP6V1F) or (TCIRG1 and ATP6V1D and ATP6V1H and ATP6V1A and ATP6V1B2 and ATP6V0C and ATP6V1C1 and ATP6V0B and ATP6V0E1 and ATP6V1E2 and ATP6V0D1 and ATP6V1F and ATP6V1G1) or (TCIRG1 and ATP6V1D and ATP6V1H and ATP6V1A and ATP6V1B2 and ATP6V0C and ATP6V1C1 and ATP6V1E1 and ATP6V0B and ATP6V1G2 and ATP6V0E1 and ATP6V0D1 and ATP6V1F) or (TCIRG1 and ATP6V1D and ATP6V1H and ATP6V1A and ATP6V1B2 and ATP6V0C and ATP6V1C1 and ATP6V1E1 and ATP6V0B and ATP6V1G2 and ATP6V0E1 and ATP6V0D1 and ATP6V1F) or (TCIRG1 and ATP6V1D and ATP6V1H and ATP6V1A and ATP6V1B2 and ATP6V0C and ATP6V1C1 and ATP6V1E1 and ATP6V0B and ATP6V0E1 and ATP6V0D1 and ATP6V1F and ATP6V1G1) or (TCIRG1 and ATP6V1D and ATP6V1H and ATP6V1A and ATP6V1B2 and ATP6V0C and ATP6V1C1 and ATP6V0B and ATP6V1G2 and ATP6V0E1 and ATP6V1E2 and ATP6V0D1 and ATP6V1F) or (TCIRG1 and ATP6V1D and ATP6V1H and ATP6V1A and ATP6V1B2 and ATP6V0C and ATP6V1C1 and ATP6V0B and ATP6V1G2 and ATP6V0E1 and ATP6V1E2 and ATP6V0D1 and ATP6V1F) or (TCIRG1 and ATP6V1D and ATP6V1H and ATP6V1A and ATP6V1B2 and ATP6V0C and ATP6V1C1 and ATP6V0B and ATP6V0E1 and ATP6V1E2 and ATP6V0D1 and ATP6V1F and ATP6V1G1) or (TCIRG1 and ATP6V1D and ATP6V1H and ATP6V1A and ATP6V1B1 and ATP6V0C and ATP6V1C1 and ATP6V1E1 and ATP6V0B and ATP6V1G2 and ATP6V0E1 and ATP6V0D1 and ATP6V1F) or (TCIRG1 and ATP6V1D and ATP6V1H and ATP6V1A and ATP6V1B1 and ATP6V0C and ATP6V1C1 and ATP6V1E1 and ATP6V0B and ATP6V1G2 and ATP6V0E1 and ATP6V0D1 and ATP6V1F) or (TCIRG1 and ATP6V1D and ATP6V1H and ATP6V1A and ATP6V1B1 and ATP6V0C and ATP6V1C1 and ATP6V1E1 and ATP6V0B and ATP6V0E1 and ATP6V0D1 and ATP6V1F and ATP6V1G1) or (TCIRG1 and ATP6V1D and ATP6V1H and ATP6V1A and ATP6V1B1 and ATP6V0C and ATP6V1C1 and ATP6V0B and ATP6V1G2 and ATP6V0E1 and ATP6V1E2 and ATP6V0D1 and ATP6V1F) or (TCIRG1 and ATP6V1D and ATP6V1H and ATP6V1A and ATP6V1B1 and ATP6V0C and ATP6V1C1 and ATP6V0B and ATP6V1G2 and ATP6V0E1 and ATP6V1E2 and ATP6V0D1 and ATP6V1F) or (TCIRG1 and ATP6V1D and ATP6V1H and ATP6V1A and ATP6V1B1 and ATP6V0C and ATP6V1C1 and ATP6V0B and ATP6V0E1 and ATP6V1E2 and ATP6V0D1 and ATP6V1F and ATP6V1G1) or (TCIRG1 and ATP6V1D and ATP6V1H and ATP6V1A and ATP6V1B1 and ATP6V0C and ATP6V1C1 and ATP6V1E1 and ATP6V0B and ATP6V1G2 and ATP6V0E1 and ATP6V0D1 and ATP6V1F) or (TCIRG1 and ATP6V1D and ATP6V1H and ATP6V1A and ATP6V1B1 and ATP6V0C and ATP6V1C1 and ATP6V1E1 and ATP6V0B and ATP6V1G2 and ATP6V0E1 and ATP6V0D1 and ATP6V1F) or (TCIRG1 and ATP6V1D and ATP6V1H and ATP6V1A and ATP6V1B1 and ATP6V0C and ATP6V1C1 and ATP6V1E1 and ATP6V0B and ATP6V0E1 and ATP6V0D1 and ATP6V1F and ATP6V1G1) or (TCIRG1 and ATP6V1D and ATP6V1H and ATP6V1A and ATP6V1B1 and ATP6V0C and ATP6V1C1 and ATP6V0B and ATP6V1G2 and ATP6V0E1 and ATP6V1E2 and ATP6V0D1 and ATP6V1F) or (TCIRG1 and ATP6V1D and ATP6V1H and ATP6V1A and ATP6V1B1 and ATP6V0C and ATP6V1C1 and ATP6V0B and ATP6V1G2 and ATP6V0E1 and ATP6V1E2 and ATP6V0D1 and ATP6V1F) or (TCIRG1 and ATP6V1D and ATP6V1H and ATP6V1A and ATP6V1B1 and ATP6V0C and ATP6V1C1 and ATP6V0B and ATP6V0E1 and ATP6V1E2 and ATP6V0D1 and ATP6V1F and ATP6V1G1) or (TCIRG1 and ATP6V1D and ATP6V1H and ATP6V1A and ATP6V1B2 and ATP6V0C and ATP6V1C1 and ATP6V1E1 and ATP6V0B and ATP6V1G2 and ATP6V0E1 and ATP6V0D1 and ATP6V1F) or (TCIRG1 and ATP6V1D and ATP6V1H and ATP6V1A and ATP6V1B2 and ATP6V0C and ATP6V1C1 and ATP6V1E1 and ATP6V0B and ATP6V1G2 and ATP6V0E1 and ATP6V0D1 and ATP6V1F) or (TCIRG1 and ATP6V1D and ATP6V1H and ATP6V1A and ATP6V1B2 and ATP6V0C and ATP6V1C1 and ATP6V1E1 and ATP6V0B and ATP6V0E1 and ATP6V0D1 and ATP6V1F and ATP6V1G1) or (TCIRG1 and ATP6V1D and ATP6V1H and ATP6V1A and ATP6V1B2 and ATP6V0C and ATP6V1C1 and ATP6V0B and ATP6V1G2 and ATP6V0E1 and ATP6V1E2 and ATP6V0D1 and ATP6V1F) or (TCIRG1 and ATP6V1D and ATP6V1H and ATP6V1A and ATP6V1B2 and ATP6V0C and ATP6V1C1 and ATP6V0B and ATP6V1G2 and ATP6V0E1 and ATP6V1E2 and ATP6V0D1 and ATP6V1F) or (TCIRG1 and ATP6V1D and ATP6V1H and ATP6V1A and ATP6V1B2 and ATP6V0C and ATP6V1C1 and ATP6V0B and ATP6V0E1 and ATP6V1E2 and ATP6V0D1 and ATP6V1F and ATP6V1G1) or (TCIRG1 and ATP6V1D and ATP6V1H and ATP6V1A and ATP6V1B2 and ATP6V0C and ATP6V1C1 and ATP6V1E1 and ATP6V0B and ATP6V1G2 and ATP6V0E1 and ATP6V0D1 and ATP6V1F) or (TCIRG1 and ATP6V1D and ATP6V1H and ATP6V1A and ATP6V1B2 and ATP6V0C and ATP6V1C1 and ATP6V1E1 and ATP6V0B and ATP6V1G2 and ATP6V0E1 and ATP6V0D1 and ATP6V1F) or (TCIRG1 and ATP6V1D and ATP6V1H and ATP6V1A and ATP6V1B2 and ATP6V0C and ATP6V1C1 and ATP6V1E1 and ATP6V0B and ATP6V0E1 and ATP6V0D1 and ATP6V1F and ATP6V1G1) or (TCIRG1 and ATP6V1D and ATP6V1H and ATP6V1A and ATP6V1B2 and ATP6V0C and ATP6V1C1 and ATP6V0B and ATP6V1G2 and ATP6V0E1 and ATP6V1E2 and ATP6V0D1 and ATP6V1F) or (TCIRG1 and ATP6V1D and ATP6V1H and ATP6V1A and ATP6V1B2 and ATP6V0C and ATP6V1C1 and ATP6V0B and ATP6V1G2 and ATP6V0E1 and ATP6V1E2 and ATP6V0D1 and ATP6V1F) or (TCIRG1 and ATP6V1D and ATP6V1H and ATP6V1A and ATP6V1B2 and ATP6V0C and ATP6V1C1 and ATP6V0B and ATP6V0E1 and ATP6V1E2 and ATP6V0D1 and ATP6V1F and ATP6V1G1) or (ATP6V1G3 and ATP6V0A2 and ATP6V0D2 and ATP6V1C2 and ATP6V1D and ATP6V1H and ATP6V1A and ATP6V1B1 and ATP6V0C and ATP6V1E1 and ATP6V0B and ATP6V0E1 and ATP6V1F) or (ATP6V1G3 and ATP6V0A2 and ATP6V0D2 and ATP6V1C2 and ATP6V1D and ATP6V1H and ATP6V1A and ATP6V1B1 and ATP6V0C and ATP6V0B and ATP6V0E1 and ATP6V1E2 and ATP6V1F) or (ATP6V1G3 and ATP6V0A2 and ATP6V0D2 and ATP6V1C2 and ATP6V1D and ATP6V1H and ATP6V1A and ATP6V1B2 and ATP6V0C and ATP6V1E1 and ATP6V0B and ATP6V0E1 and ATP6V1F) or (ATP6V1G3 and ATP6V0A2 and ATP6V0D2 and ATP6V1C2 and ATP6V1D and ATP6V1H and ATP6V1A and ATP6V1B2 and ATP6V0C and ATP6V0B and ATP6V0E1 and ATP6V1E2 and ATP6V1F) or (ATP6V1G3 and ATP6V0A2 and ATP6V0D2 and ATP6V1C2 and ATP6V1D and ATP6V1H and ATP6V1A and ATP6V1B1 and ATP6V0C and ATP6V1E1 and ATP6V0B and ATP6V0E1 and ATP6V1F) or (ATP6V1G3 and ATP6V0A2 and ATP6V0D2 and ATP6V1C2 and ATP6V1D and ATP6V1H and ATP6V1A and ATP6V1B1 and ATP6V0C and ATP6V0B and ATP6V0E1 and ATP6V1E2 and ATP6V1F) or (ATP6V1G3 and ATP6V0A2 and ATP6V0D2 and ATP6V1C2 and ATP6V1D and ATP6V1H and ATP6V1A and ATP6V1B2 and ATP6V0C and ATP6V1E1 and ATP6V0B and ATP6V0E1 and ATP6V1F) or (ATP6V1G3 and ATP6V0A2 and ATP6V0D2 and ATP6V1C2 and ATP6V1D and ATP6V1H and ATP6V1A and ATP6V1B2 and ATP6V0C and ATP6V0B and ATP6V0E1 and ATP6V1E2 and ATP6V1F) or (ATP6V1G3 and ATP6V0A2 and ATP6V0D2 and ATP6V1C2 and ATP6V1D and ATP6V1H and ATP6V1A and ATP6V1B1 and ATP6V0C and ATP6V1E1 and ATP6V0B and ATP6V0E1 and ATP6V1F) or (ATP6V1G3 and ATP6V0A2 and ATP6V0D2 and ATP6V1C2 and ATP6V1D and ATP6V1H and ATP6V1A and ATP6V1B1 and ATP6V0C and ATP6V0B and ATP6V0E1 and ATP6V1E2 and ATP6V1F) or (ATP6V1G3 and ATP6V0A2 and ATP6V0D2 and ATP6V1C2 and ATP6V1D and ATP6V1H and ATP6V1A and ATP6V1B2 and ATP6V0C and ATP6V1E1 and ATP6V0B and ATP6V0E1 and ATP6V1F) or (ATP6V1G3 and ATP6V0A2 and ATP6V0D2 and ATP6V1C2 and ATP6V1D and ATP6V1H and ATP6V1A and ATP6V1B2 and ATP6V0C and ATP6V0B and ATP6V0E1 and ATP6V1E2 and ATP6V1F) or (ATP6V1G3 and ATP6V0A2 and ATP6V0D2 and ATP6V1D and ATP6V1H and ATP6V1A and ATP6V1B1 and ATP6V0C and ATP6V1C1 and ATP6V1E1 and ATP6V0B and ATP6V0E1 and ATP6V1F) or (ATP6V1G3 and ATP6V0A2 and ATP6V0D2 and ATP6V1D and ATP6V1H and ATP6V1A and ATP6V1B1 and ATP6V0C and ATP6V1C1 and ATP6V0B and ATP6V0E1 and ATP6V1E2 and ATP6V1F) or (ATP6V1G3 and ATP6V0A2 and ATP6V0D2 and ATP6V1D and ATP6V1H and ATP6V1A and ATP6V1B1 and ATP6V0C and ATP6V1C1 and ATP6V1E1 and ATP6V0B and ATP6V0E1 and ATP6V1F) or (ATP6V1G3 and ATP6V0A2 and ATP6V0D2 and ATP6V1D and ATP6V1H and ATP6V1A and ATP6V1B1 and ATP6V0C and ATP6V1C1 and ATP6V0B and ATP6V0E1 and ATP6V1E2 and ATP6V1F) or (ATP6V1G3 and ATP6V0A2 and ATP6V0D2 and ATP6V1D and ATP6V1H and ATP6V1A and ATP6V1B2 and ATP6V0C and ATP6V1C1 and ATP6V1E1 and ATP6V0B and ATP6V0E1 and ATP6V1F) or (ATP6V1G3 and ATP6V0A2 and ATP6V0D2 and ATP6V1D and ATP6V1H and ATP6V1A and ATP6V1B2 and ATP6V0C and ATP6V1C1 and ATP6V0B and ATP6V0E1 and ATP6V1E2 and ATP6V1F) or (ATP6V1G3 and ATP6V0A2 and ATP6V0D2 and ATP6V1D and ATP6V1H and ATP6V1A and ATP6V1B2 and ATP6V0C and ATP6V1C1 and ATP6V1E1 and ATP6V0B and ATP6V0E1 and ATP6V1F) or (ATP6V1G3 and ATP6V0A2 and ATP6V0D2 and ATP6V1D and